Pathway: Chloroalkane and chloroalkene degradation - Pseudomonas sp. DY-1
KEGG pathway psdy00625
Organism: Pseudomonas sp. DY-1 (Prokaryotes > Bacteria > other Gammaproteobacteria > Pseudomonas)
Projected from a reference pathway through KEGG orthologs, so not all of it need apply to this organism.
Only part of this genome's gene assignments is listed here.
Class: Metabolism > Xenobiotics biodegradation and metabolism

[Reactions]
Formaldehyde => Formate. Formaldehyde + NAD+ + H2O <=> Formate + NADH + H+ (R00604, EC 1.2.1.46). Catalysed by glutathione-independent formaldehyde dehydrogenase: fdhA (D6Z43_17925).
